One subsystem of 69713.4 (emmamglass/ProbioticsAndWomensHealth), a genome-scale metabolic model of Treponema socranskii subsp. buccale: 3 reactions and 3 genes.
The model file names no subsystems; reactions are grouped by the subsystem or pathway that their identifiers have in BiGG, VMH, KEGG or MetaCyc, so a group may be only a fragment of its pathway.
The model names genes by KEGG entries, such as vir:X953_15095. These are probably homologs, not this organism's own genes.

1. Sulfatide sulfohydrolase, EC 3.1.6.1, 3.1.6.8
   Sulfatide + H2O <=> Cerebroside + Sulfate + H+  (cytosol)
   Genes: vir:X953_15095

2. R06099, EC 3.2.1.23
   LacCer + H2O <=> alpha-D-Galactose + Glucocerebroside  (cytosol)
   Genes: lrs:PX52LOC_03356

3. N-Acylsphingosine amidohydrolase, EC 3.5.1.23
   Ceramide + H2O <=> Sphingoid + Fatty acid  (cytosol)
   Genes: lfb:C1X05_09305

Subsystem: Sphingolipid metabolism